One subsystem of A2M03 (sirno/niche_expansion_data), a genome-scale metabolic model of an organism or community that the file does not name: 3 reactions and 3 genes.
The model file names no subsystems; reactions are grouped by the subsystem or pathway that their identifiers have in BiGG, VMH, KEGG or MetaCyc, so a group may be only a fragment of its pathway.

- L-Alanine + H2O + NAD+ => H+ + NADH + Ammonium + Pyruvate in the cytosol. L-alanine dehydrogenase (EC 1.4.1.1), encoded by SEED_fig_6666666_304714_peg_1131.
- L-Glutamate 5-semialdehyde + H2O + NAD+ => L-Glutamate + 2 H+ + NADH in the cytosol. PUTA3 (EC 1.2.1.88), encoded by SEED_fig_6666666_304714_peg_4612.
- N2-Acetyl-L-ornithine + L-Glutamate <=> N-Acetyl-L-glutamate + Ornithine in the cytosol. Ornithine transacetylase (EC 2.3.1.35), encoded by SEED_fig_6666666_304714_peg_4600.

Genes: SEED_fig_6666666_304714_peg_1131, SEED_fig_6666666_304714_peg_4600, SEED_fig_6666666_304714_peg_4612

Subsystem: Amino Acid Metabolism